HOT1A3_annotate_genome_nogap_model_SEED_model (wosnat/HOT1A3-model): Isoquinoline alkaloid biosynthesis
Organism: an organism or community that the file does not name
3 reactions and 1 gene.
The model file names no subsystems; reactions are grouped by the subsystem or pathway that their identifiers have in BiGG, VMH, KEGG or MetaCyc, so a group may be only a fragment of its pathway.

1. (S)-Tetrahydrocolumbamine:oxigen oxidoreductase (rxn02642_c0), EC 1.3.3.8
   2 O2 + H+ + Isocorypalmine → 2 H2O2 + Columbamine  (cytosol_0)
   Genes: ACZ81_RS10255

2. tetrahydropalmatine:oxygen oxidoreductase (rxn13952_c0), EC 1.3.3.8
   2 O2 + H+ + Tetrahydropalmatine → 2 H2O2 + Palmatine  (cytosol_0)
   Genes: ACZ81_RS10255

3. (S)-Tetrahydroberberine:oxigen oxidoreductase (rxn02067_c0), EC 1.3.3.8
   2 O2 + H+ + (S)-Canadine → 2 H2O2 + Berberine  (cytosol_0)
   Genes: ACZ81_RS10255